One subsystem of 2015_04_14_model (marichards/methanococcus), a genome-scale metabolic model of an organism or community that the file does not name: 4 reactions and 1 gene.
The model file names no subsystems; reactions are grouped by the subsystem or pathway that their identifiers have in BiGG, VMH, KEGG or MetaCyc, so a group may be only a fragment of its pathway.

1. Propinol adenylate:CoA ligase (AMP-forming), EC 6.2.1.1, 6.2.1.17
   CoA + Propionyladenylate → AMP + Propionyl-CoA  (cytosol)
   Genes: mmp0148

2. Propanoate:CoA ligase (ADP-forming), EC 6.2.1.13
   CoA + ATP + Propionate ⇌ Phosphate + ADP + Propionyl-CoA  (cytosol)
   Genes: mmp0148

3. Propanoate:CoA ligase (AMP-forming), EC 6.2.1.1, 6.2.1.17
   PPi + Propionyladenylate → H + ATP + Propionate  (cytosol)
   Genes: mmp0148

4. Malonyl-CoA:pyruvate carboxyltransferase, EC 2.1.3.1
   Acetyl-CoA + Oxaloacetate → Pyruvate + Malonyl-CoA  (cytosol)

Subsystem: Propanoate metabolism